Transport, extracellular in an organism or community that the file does not name (part 8 of 9)
Subsystem of Recon2.2_FBC_trimmed_final (PhysiCelldFBA/dfba_sbml_models), a genome-scale metabolic model of an organism or community that the file does not name. It holds 1338 reactions and 220 genes.
The model file names no subsystems; reactions are grouped by the subsystem or pathway that their identifiers have in BiGG, VMH, KEGG or MetaCyc, so a group may be only a fragment of its pathway.

- sodium(1+) [extracellular space] + L-phenylalanine [cytoplasm] + L-threonine [extracellular space] => sodium(1+) [cytoplasm] + L-phenylalanine [extracellular space] + L-threonine [cytoplasm]. Y+LAT2 Utilized transport, encoded by HGNC_11064.
- sodium(1+) [extracellular space] + L-phenylalanine [extracellular space] + L-threonine [cytoplasm] => sodium(1+) [cytoplasm] + L-phenylalanine [cytoplasm] + L-threonine [extracellular space]. Y+LAT2 Utilized transport, encoded by HGNC_11064.
- L-asparagine [extracellular space] + L-phenylalanine [cytoplasm] => L-asparagine [cytoplasm] + L-phenylalanine [extracellular space]. transport of L-Asparagine into the cell and efflux of L-Phenylalanine out of the cell by LAT2 on the basolateral surfaces of kidney and intestine., encoded by HGNC_11066 and HGNC_11026.
- chloride [extracellular space] + 2 sodium(1+) [extracellular space] + L-phenylalanine [extracellular space] => chloride [cytoplasm] + 2 sodium(1+) [cytoplasm] + L-phenylalanine [cytoplasm]. transport of L-Phenylalanine into the intestinal cells by ATB0 transporter, encoded by HGNC_11047.
- L-cysteine [extracellular space] + L-phenylalanine [cytoplasm] => L-cysteine [cytoplasm] + L-phenylalanine [extracellular space]. transport of L-Cysteine into the cell and efflux of L-Phenylalanine out of the cell by LAT2 on the basolateral surfaces of kidney and intestine., no gene assigned.
- L-argininium(1+) [cytoplasm] + H+ [extracellular space] + L-phenylalanine [extracellular space] => L-argininium(1+) [extracellular space] + H+ [cytoplasm] + L-phenylalanine [cytoplasm]. transport of Phenylalanine by y+LAT1 or y+LAT2 with co-transporter of h in small intestine and kidney, encoded by (HGNC_11026 and HGNC_11064) or (HGNC_11026 and HGNC_11065).
- L-isoleucine [extracellular space] + L-phenylalanine [cytoplasm] => L-isoleucine [cytoplasm] + L-phenylalanine [extracellular space]. transport of L-Isoleucine into the cell and efflux of L-Phenylalanine out of the cell by LAT2 on the basolateral surfaces of kidney and intestine., no gene assigned.
- chloride [extracellular space] + sodium(1+) [extracellular space] + L-phenylalanine [extracellular space] => chloride [cytoplasm] + sodium(1+) [cytoplasm] + L-phenylalanine [cytoplasm]. phenylalanine transport by B0AT3, encoded by HGNC_26441 and HGNC_29437.
- L-phenylalanine [cytoplasm] + L-threonine [extracellular space] => L-phenylalanine [extracellular space] + L-threonine [cytoplasm]. transport of L-Threonine into the cell and efflux of L-Phenylalanine out of the cell by LAT2 on the basolateral surfaces of kidney and intestine., no gene assigned.
- L-serine [extracellular space] + L-threonine [cytoplasm] <=> L-serine [cytoplasm] + L-threonine [extracellular space]. Amino Acid-Polyamine-Organocation (APC) TCDB:2.A.3.8.1, encoded by HGNC_11063.
- L-serine [extracellular space] + L-tyrosine [cytoplasm] <=> L-serine [cytoplasm] + L-tyrosine [extracellular space]. Amino Acid-Polyamine-Organocation (APC) TCDB:2.A.3.8.1, encoded by HGNC_11063.
- L-serine [extracellular space] + L-valine [cytoplasm] <=> L-serine [cytoplasm] + L-valine [extracellular space]. Amino Acid-Polyamine-Organocation (APC) TCDB:2.A.3.8.1, encoded by HGNC_11063.
- sodium(1+) [extracellular space] + L-serine [cytoplasm] + L-tryptophan [extracellular space] => sodium(1+) [cytoplasm] + L-serine [extracellular space] + L-tryptophan [cytoplasm]. Y+LAT2 Utilized transport, encoded by HGNC_11064.
- sodium(1+) [extracellular space] + L-serine [extracellular space] + L-tryptophan [cytoplasm] => sodium(1+) [cytoplasm] + L-serine [cytoplasm] + L-tryptophan [extracellular space]. Y+LAT2 Utilized transport, encoded by HGNC_11064.
- sodium(1+) [extracellular space] + L-serine [cytoplasm] + L-tyrosine [extracellular space] => sodium(1+) [cytoplasm] + L-serine [extracellular space] + L-tyrosine [cytoplasm]. Y+LAT2 Utilized transport, encoded by HGNC_11064.
- sodium(1+) [extracellular space] + L-serine [extracellular space] + L-tyrosine [cytoplasm] => sodium(1+) [cytoplasm] + L-serine [cytoplasm] + L-tyrosine [extracellular space]. Y+LAT2 Utilized transport, encoded by HGNC_11064.
- sodium(1+) [extracellular space] + L-proline [extracellular space] + L-serine [cytoplasm] => sodium(1+) [cytoplasm] + L-proline [cytoplasm] + L-serine [extracellular space]. Y+LAT2 Utilized transport, encoded by HGNC_11064.
- L-proline [cytoplasm] + L-tryptophan [extracellular space] <=> L-proline [extracellular space] + L-tryptophan [cytoplasm]. Amino Acid-Polyamine-Organocation (APC) TCDB:2.A.3.8.1, encoded by HGNC_11063 and HGNC_11026.
- L-proline [cytoplasm] + L-tyrosine [extracellular space] <=> L-proline [extracellular space] + L-tyrosine [cytoplasm]. Amino Acid-Polyamine-Organocation (APC) TCDB:2.A.3.8.1, encoded by HGNC_11063.
- L-proline [extracellular space] + L-valine [cytoplasm] <=> L-proline [cytoplasm] + L-valine [extracellular space]. Amino Acid-Polyamine-Organocation (APC) TCDB:2.A.3.8.1, encoded by HGNC_11063.
- L-proline [extracellular space] + L-threonine [cytoplasm] <=> L-proline [cytoplasm] + L-threonine [extracellular space]. Amino Acid-Polyamine-Organocation (APC) TCDB:2.A.3.8.1, encoded by HGNC_11063.
- sodium(1+) [extracellular space] + L-proline [cytoplasm] + L-serine [extracellular space] => sodium(1+) [cytoplasm] + L-proline [extracellular space] + L-serine [cytoplasm]. Y+LAT2 Utilized transport, encoded by HGNC_11064.
- sodium(1+) [extracellular space] + L-proline [extracellular space] + L-tryptophan [cytoplasm] => sodium(1+) [cytoplasm] + L-proline [cytoplasm] + L-tryptophan [extracellular space]. Y+LAT2 Utilized transport, encoded by HGNC_11064.
- sodium(1+) [extracellular space] + L-proline [cytoplasm] + L-tryptophan [extracellular space] => sodium(1+) [cytoplasm] + L-proline [extracellular space] + L-tryptophan [cytoplasm]. Y+LAT2 Utilized transport, encoded by HGNC_11064.
- sodium(1+) [extracellular space] + L-proline [extracellular space] + L-tyrosine [cytoplasm] => sodium(1+) [cytoplasm] + L-proline [cytoplasm] + L-tyrosine [extracellular space]. Y+LAT2 Utilized transport, encoded by HGNC_11064.
- sodium(1+) [extracellular space] + L-proline [cytoplasm] + L-tyrosine [extracellular space] => sodium(1+) [cytoplasm] + L-proline [extracellular space] + L-tyrosine [cytoplasm]. Y+LAT2 Utilized transport, encoded by HGNC_11064.
- sodium(1+) [extracellular space] + L-proline [extracellular space] + L-valine [cytoplasm] => sodium(1+) [cytoplasm] + L-proline [cytoplasm] + L-valine [extracellular space]. Y+LAT2 Utilized transport, encoded by HGNC_11064.
- sodium(1+) [extracellular space] + L-proline [cytoplasm] + L-valine [extracellular space] => sodium(1+) [cytoplasm] + L-proline [extracellular space] + L-valine [cytoplasm]. Y+LAT2 Utilized transport, encoded by HGNC_11064.
- sodium(1+) [extracellular space] + L-proline [extracellular space] + L-threonine [cytoplasm] => sodium(1+) [cytoplasm] + L-proline [cytoplasm] + L-threonine [extracellular space]. Y+LAT2 Utilized transport, encoded by HGNC_11064.
- sodium(1+) [extracellular space] + L-proline [cytoplasm] + L-threonine [extracellular space] => sodium(1+) [cytoplasm] + L-proline [extracellular space] + L-threonine [cytoplasm]. Y+LAT2 Utilized transport, encoded by HGNC_11064.
- L-lysinium(1+) [cytoplasm] + sodium(1+) [extracellular space] + L-proline [extracellular space] => L-lysinium(1+) [extracellular space] + sodium(1+) [cytoplasm] + L-proline [cytoplasm]. Y+LAT2 Utilized transport, encoded by HGNC_11064.
- L-lysinium(1+) [extracellular space] + L-tyrosine [cytoplasm] => L-lysinium(1+) [cytoplasm] + L-tyrosine [extracellular space]. Amino Acid-Polyamine-Organocation (APC) TCDB:2.A.3.8.15, encoded by HGNC_11067.
- L-lysinium(1+) [cytoplasm] + sodium(1+) [extracellular space] + L-valine [extracellular space] => L-lysinium(1+) [extracellular space] + sodium(1+) [cytoplasm] + L-valine [cytoplasm]. Y+LAT2 Utilized transport, encoded by HGNC_11064.
- L-lysinium(1+) [extracellular space] + L-proline [cytoplasm] => L-lysinium(1+) [cytoplasm] + L-proline [extracellular space]. Amino Acid-Polyamine-Organocation (APC) TCDB:2.A.3.8.15, encoded by HGNC_11067.
- L-lysinium(1+) [cytoplasm] + sodium(1+) [extracellular space] + L-threonine [extracellular space] => L-lysinium(1+) [extracellular space] + sodium(1+) [cytoplasm] + L-threonine [cytoplasm]. Y+LAT2 Utilized transport, encoded by HGNC_11064.
- L-lysinium(1+) [extracellular space] + L-valine [cytoplasm] => L-lysinium(1+) [cytoplasm] + L-valine [extracellular space]. Amino Acid-Polyamine-Organocation (APC) TCDB:2.A.3.8.15, encoded by HGNC_11067.
- L-valine [extracellular space] <=> L-valine [cytoplasm]. L-valine transport via diffusion (extracellular to cytosol), encoded by HGNC_23087 or HGNC_9225.
- L-tryptophan [extracellular space] + L-valine [cytoplasm] <=> L-tryptophan [cytoplasm] + L-valine [extracellular space]. Amino Acid-Polyamine-Organocation (APC) TCDB:2.A.3.8.1, encoded by HGNC_11063 and HGNC_11026.
- L-tryptophan [extracellular space] <=> L-tryptophan [cytoplasm]. L-tryptophan transport, encoded by HGNC_17027 or HGNC_19660.
- L-tryptophan [extracellular space] + L-tyrosine [cytoplasm] <=> L-tryptophan [cytoplasm] + L-tyrosine [extracellular space]. Amino Acid-Polyamine-Organocation (APC) TCDB:2.A.3.8.1, encoded by HGNC_11063.
- L-threonine [cytoplasm] + L-tryptophan [extracellular space] <=> L-threonine [extracellular space] + L-tryptophan [cytoplasm]. Amino Acid-Polyamine-Organocation (APC) TCDB:2.A.3.8.1, encoded by HGNC_11063 and HGNC_11026.
- sodium(1+) [extracellular space] + L-threonine [extracellular space] => sodium(1+) [cytoplasm] + L-threonine [cytoplasm]. L-threonine  via sodium symport, encoded by HGNC_11047 or HGNC_13447 or HGNC_13448 or (HGNC_13557 and HGNC_27960) or (HGNC_27960 and HGNC_29437).
- L-threonine [cytoplasm] + L-tyrosine [extracellular space] <=> L-threonine [extracellular space] + L-tyrosine [cytoplasm]. Amino Acid-Polyamine-Organocation (APC) TCDB:2.A.3.8.1, encoded by HGNC_11063 and HGNC_11026.
- L-threonine [cytoplasm] + L-valine [extracellular space] <=> L-threonine [extracellular space] + L-valine [cytoplasm]. Amino Acid-Polyamine-Organocation (APC) TCDB:2.A.3.8.1, encoded by HGNC_11063.
- sodium(1+) [extracellular space] + L-threonine [extracellular space] + L-tryptophan [cytoplasm] => sodium(1+) [cytoplasm] + L-threonine [cytoplasm] + L-tryptophan [extracellular space]. Y+LAT2 Utilized transport, encoded by HGNC_11064.
- sodium(1+) [extracellular space] + L-threonine [cytoplasm] + L-tryptophan [extracellular space] => sodium(1+) [cytoplasm] + L-threonine [extracellular space] + L-tryptophan [cytoplasm]. Y+LAT2 Utilized transport, encoded by HGNC_11064.
- sodium(1+) [extracellular space] + L-threonine [extracellular space] + L-tyrosine [cytoplasm] => sodium(1+) [cytoplasm] + L-threonine [cytoplasm] + L-tyrosine [extracellular space]. Y+LAT2 Utilized transport, encoded by HGNC_11064.
- sodium(1+) [extracellular space] + L-threonine [cytoplasm] + L-tyrosine [extracellular space] => sodium(1+) [cytoplasm] + L-threonine [extracellular space] + L-tyrosine [cytoplasm]. Y+LAT2 Utilized transport, encoded by HGNC_11064.
- sodium(1+) [extracellular space] + L-threonine [extracellular space] + L-valine [cytoplasm] => sodium(1+) [cytoplasm] + L-threonine [cytoplasm] + L-valine [extracellular space]. Y+LAT2 Utilized transport, encoded by HGNC_11064.
- sodium(1+) [extracellular space] + L-threonine [cytoplasm] + L-valine [extracellular space] => sodium(1+) [cytoplasm] + L-threonine [extracellular space] + L-valine [cytoplasm]. Y+LAT2 Utilized transport, encoded by HGNC_11064.
- L-threonine [extracellular space] <=> L-threonine [cytoplasm]. Major Facilitator(MFS) TCDB:2.A.1.44.1, encoded by HGNC_9225.
- L-lysinium(1+) [extracellular space] + L-threonine [cytoplasm] => L-lysinium(1+) [cytoplasm] + L-threonine [extracellular space]. Amino Acid-Polyamine-Organocation (APC) TCDB:2.A.3.8.15, encoded by HGNC_11067.
- chloride [extracellular space] + 2 sodium(1+) [extracellular space] + L-threonine [extracellular space] => chloride [cytoplasm] + 2 sodium(1+) [cytoplasm] + L-threonine [cytoplasm]. Transport of L-Threonine into the intestinal cells by ATB0 transporter, encoded by HGNC_11047.
- L-tyrosine [extracellular space] + L-valine [cytoplasm] <=> L-tyrosine [cytoplasm] + L-valine [extracellular space]. Amino Acid-Polyamine-Organocation (APC) TCDB:2.A.3.8.1, encoded by HGNC_11063.
- L-tyrosine [extracellular space] <=> L-tyrosine [cytoplasm]. L-tyrosine transport, encoded by HGNC_17027.
- sodium(1+) [extracellular space] + L-tryptophan [extracellular space] + L-tyrosine [cytoplasm] => sodium(1+) [cytoplasm] + L-tryptophan [cytoplasm] + L-tyrosine [extracellular space]. Y+LAT2 Utilized transport, encoded by HGNC_11064.
- sodium(1+) [extracellular space] + L-tryptophan [cytoplasm] + L-tyrosine [extracellular space] => sodium(1+) [cytoplasm] + L-tryptophan [extracellular space] + L-tyrosine [cytoplasm]. Y+LAT2 Utilized transport, encoded by HGNC_11064.
- sodium(1+) [extracellular space] + L-tryptophan [extracellular space] => sodium(1+) [cytoplasm] + L-tryptophan [cytoplasm]. L-tryptophan transport in via sodium symport, encoded by HGNC_11047 or (HGNC_13557 and HGNC_27960) or (HGNC_27960 and HGNC_29437).
- sodium(1+) [extracellular space] + L-tryptophan [cytoplasm] + L-valine [extracellular space] => sodium(1+) [cytoplasm] + L-tryptophan [extracellular space] + L-valine [cytoplasm]. Y+LAT2 Utilized transport, encoded by HGNC_11064.
- sodium(1+) [extracellular space] + L-tryptophan [extracellular space] + L-valine [cytoplasm] => sodium(1+) [cytoplasm] + L-tryptophan [cytoplasm] + L-valine [extracellular space]. Y+LAT2 Utilized transport, encoded by HGNC_11064.
- sodium(1+) [extracellular space] + L-serine [cytoplasm] + L-valine [extracellular space] => sodium(1+) [cytoplasm] + L-serine [extracellular space] + L-valine [cytoplasm]. Y+LAT2 Utilized transport, encoded by HGNC_11064.
- sodium(1+) [extracellular space] + L-serine [extracellular space] + L-valine [cytoplasm] => sodium(1+) [cytoplasm] + L-serine [cytoplasm] + L-valine [extracellular space]. Y+LAT2 Utilized transport, encoded by HGNC_11064.
- L-serine [extracellular space] <=> L-serine [cytoplasm]. Major Facilitator(MFS) TCDB:2.A.1.44.1, encoded by HGNC_9225.
- sodium(1+) [extracellular space] + L-tyrosine [cytoplasm] + L-valine [extracellular space] => sodium(1+) [cytoplasm] + L-tyrosine [extracellular space] + L-valine [cytoplasm]. Y+LAT2 Utilized transport, encoded by HGNC_11064.
- sodium(1+) [extracellular space] + L-tyrosine [extracellular space] => sodium(1+) [cytoplasm] + L-tyrosine [cytoplasm]. L-tyrosine transport in via sodium symport, encoded by HGNC_11047 or (HGNC_13557 and HGNC_27960) or (HGNC_27960 and HGNC_29437).
- sodium(1+) [extracellular space] + L-tyrosine [extracellular space] + L-valine [cytoplasm] => sodium(1+) [cytoplasm] + L-tyrosine [cytoplasm] + L-valine [extracellular space]. Y+LAT2 Utilized transport, encoded by HGNC_11064.
- chloride [extracellular space] + 2 sodium(1+) [extracellular space] + L-valine [extracellular space] => chloride [cytoplasm] + 2 sodium(1+) [cytoplasm] + L-valine [cytoplasm]. transport of L-Valine into the intestinal cells by ATB0 transporter, encoded by HGNC_11047.
- L-leucine [cytoplasm] + L-valine [extracellular space] => L-leucine [extracellular space] + L-valine [cytoplasm]. transport of L-Valine by LAT1 in association with 4F2hc, across the apical surface of the memebranes., no gene assigned.
- L-phenylalanine [cytoplasm] + L-valine [extracellular space] => L-phenylalanine [extracellular space] + L-valine [cytoplasm]. transport of L-Valine into the cell and efflux of L-Phenylalanine out of the cell by LAT2 on the basolateral surfaces of kidney and intestine., no gene assigned.
- chloride [extracellular space] + sodium(1+) [extracellular space] + L-valine [extracellular space] => chloride [cytoplasm] + sodium(1+) [cytoplasm] + L-valine [cytoplasm]. valine transport by B0AT3, encoded by HGNC_26441 and HGNC_29437.
- chloride [extracellular space] + 2 sodium(1+) [extracellular space] + L-tyrosine [extracellular space] => chloride [cytoplasm] + 2 sodium(1+) [cytoplasm] + L-tyrosine [cytoplasm]. transport of L-Tyrosine into the intestinal cells by ATB0 transporter, encoded by HGNC_11047.
- L-phenylalanine [cytoplasm] + L-tyrosine [extracellular space] => L-phenylalanine [extracellular space] + L-tyrosine [cytoplasm]. transport of L-Tyrosine into the cell and efflux of L-Phenylalanine out of the cell by LAT2 on the basolateral surfaces of kidney and intestine., no gene assigned.
- chloride [extracellular space] + sodium(1+) [extracellular space] + L-tyrosine [extracellular space] => chloride [cytoplasm] + sodium(1+) [cytoplasm] + L-tyrosine [cytoplasm]. tyrosine transport by B0AT3, encoded by HGNC_26441 and HGNC_29437.
- H+ [extracellular space] + L-serine [extracellular space] => H+ [cytoplasm] + L-serine [cytoplasm]. Major Facilitator(MFS) TCDB:2.A.18.8.1, encoded by HGNC_18761.
- chloride [extracellular space] + 2 sodium(1+) [extracellular space] + L-serine [extracellular space] => chloride [cytoplasm] + 2 sodium(1+) [cytoplasm] + L-serine [cytoplasm]. transport of L-Serine into the intestinal cells by ATB0 transporter, encoded by HGNC_11047.
- chloride [extracellular space] + sodium(1+) [extracellular space] + L-serine [extracellular space] => chloride [cytoplasm] + sodium(1+) [cytoplasm] + L-serine [cytoplasm]. serine transport by B0AT3, encoded by HGNC_26441 and HGNC_29437.
- chloride [extracellular space] + 2 sodium(1+) [extracellular space] + L-tryptophan [extracellular space] => chloride [cytoplasm] + 2 sodium(1+) [cytoplasm] + L-tryptophan [cytoplasm]. transport of L-Tryptophan into the intestinal cells by ATB0 transporter, encoded by HGNC_11047.
- chloride [extracellular space] + sodium(1+) [extracellular space] + L-tryptophan [extracellular space] => chloride [cytoplasm] + sodium(1+) [cytoplasm] + L-tryptophan [cytoplasm]. tyrptophan transport by B0AT3, encoded by HGNC_26441 and HGNC_29437.
- chloride [extracellular space] + L-lysinium(1+) [extracellular space] + 2 sodium(1+) [extracellular space] => chloride [cytoplasm] + L-lysinium(1+) [cytoplasm] + 2 sodium(1+) [cytoplasm]. transport of L-Lysine into the intestinal cells by ATB0 transporter, encoded by HGNC_11047.
- chloride [extracellular space] + 2 sodium(1+) [extracellular space] + L-proline [extracellular space] => chloride [cytoplasm] + 2 sodium(1+) [cytoplasm] + L-proline [cytoplasm]. transport of L-Proline by the apical IMINO amino acid transporters in kidney and intestine, encoded by HGNC_29437 and HGNC_30927.
- L-proline [extracellular space] <=> L-proline [cytoplasm]. transport of proline via PAT4, encoded by HGNC_19660.
- chloride [extracellular space] + L-methionine [extracellular space] + 2 sodium(1+) [extracellular space] => chloride [cytoplasm] + L-methionine [cytoplasm] + 2 sodium(1+) [cytoplasm]. transport of L-Methionine into the intestinal cells by ATB0 transporter, encoded by HGNC_11047.
- L-argininium(1+) [cytoplasm] + H+ [extracellular space] + L-methionine [extracellular space] => L-argininium(1+) [extracellular space] + H+ [cytoplasm] + L-methionine [cytoplasm]. transport of Methionine by y+LAT1 or y+LAT2 with co-transporter of h in small intestine and kidney, encoded by (HGNC_11026 and HGNC_11064) or (HGNC_11026 and HGNC_11065).
- chloride [extracellular space] + L-methionine [extracellular space] + sodium(1+) [extracellular space] => chloride [cytoplasm] + L-methionine [cytoplasm] + sodium(1+) [cytoplasm]. methionine transport by B0AT3, encoded by HGNC_26441 and HGNC_29437.
- 3,3',5-triiodo-L-thyronine [extracellular space] <=> 3,3',5-triiodo-L-thyronine [cytoplasm]. T3 transport via facilitated diffusion, encoded by HGNC_10923.
- L-thyroxine [extracellular space] <=> L-thyroxine [cytoplasm]. T4 transport via facilitated diffusion, encoded by HGNC_10923.
- ATP(4-) [cytoplasm] + H2O [cytoplasm] + taurocholate [cytoplasm] => ADP(3-) [cytoplasm] + H+ [cytoplasm] + phosphate [cytoplasm] + taurocholate [extracellular space]. ABC bile acid transporter, encoded by HGNC_14639 or HGNC_42 or HGNC_54.
- 2 sodium(1+) [extracellular space] + taurocholate [extracellular space] => 2 sodium(1+) [cytoplasm] + taurocholate [cytoplasm]. taurocholate transport via sodium cotransport, encoded by HGNC_10905 or HGNC_10906.
- taurocholate [extracellular space] <=> taurocholate [cytoplasm]. bile acid intracellular transport, no gene assigned.
- ATP(4-) [cytoplasm] + H2O [cytoplasm] + taurocholate [extracellular space] => ADP(3-) [cytoplasm] + H+ [cytoplasm] + phosphate [cytoplasm] + taurocholate [cytoplasm]. bile acid transport by ABCA8, encoded by HGNC_38.
- prostaglandin I2(1-) [extracellular space] <=> prostaglandin I2(1-) [cytoplasm]. Organic anion transporter 5 Utilized transport, encoded by HGNC_18057.
- prostaglandin H2(1-) [extracellular space] <=> prostaglandin H2(1-) [cytoplasm]. Organic anion transporter 5 Utilized transport, encoded by HGNC_18057.
- prostaglandin E2(1-) [extracellular space] <=> prostaglandin E2(1-) [cytoplasm]. prostaglandin uniport, encoded by HGNC_10966 or HGNC_10966 or HGNC_10963.
- ATP(4-) [cytoplasm] + H2O [cytoplasm] + prostaglandin E2(1-) [cytoplasm] => ADP(3-) [cytoplasm] + H+ [cytoplasm] + phosphate [cytoplasm] + prostaglandin E2(1-) [extracellular space]. prostaglandine E2 transport (ATP-dependent), encoded by HGNC_55.
- ATP(4-) [cytoplasm] + H2O [cytoplasm] + prostaglandin E1(1-) [cytoplasm] => ADP(3-) [cytoplasm] + H+ [cytoplasm] + phosphate [cytoplasm] + prostaglandin E1(1-) [extracellular space]. prostaglandine E1 transport (ATP-dependent), encoded by HGNC_55.
- prostaglandin E1(1-) [extracellular space] <=> prostaglandin E1(1-) [cytoplasm]. Organic anion transporter 5 Utilized transport, encoded by HGNC_18057.
- prostaglandin D2(1-) [extracellular space] <=> prostaglandin D2(1-) [cytoplasm]. Organic anion transporter 5 Utilized transport, encoded by HGNC_18057.
- leukotriene C4(2-) [extracellular space] <=> leukotriene C4(2-) [cytoplasm]. Organic anion transporter 5 Utilized transport, encoded by HGNC_18057.
- pantothenic acid [cytoplasm] => pantothenic acid [extracellular space]. release of pantothenate across the basolatral membrane, no gene assigned.
- ATP(4-) [cytoplasm] + H2O [cytoplasm] + sodium(1+) [extracellular space] + pantothenic acid [extracellular space] => ADP(3-) [cytoplasm] + H+ [cytoplasm] + sodium(1+) [cytoplasm] + phosphate [cytoplasm] + pantothenic acid [cytoplasm]. Pantothenate sodium symporter  II, encoded by HGNC_11041.
- serotonin(1+) [extracellular space] <=> serotonin(1+) [cytoplasm]. Serotonin uniport, encoded by HGNC_10963 or HGNC_10966.
- H+ [extracellular space] + serotonin(1+) [extracellular space] <=> H+ [cytoplasm] + serotonin(1+) [cytoplasm]. serotonin transport by ENT4, encoded by HGNC_23097.
- noradrenaline [extracellular space] <=> noradrenaline [cytoplasm]. Norepinephrine uniport, encoded by HGNC_10967 or HGNC_10966 or HGNC_10966 or HGNC_10963.
- ATP(4-) [cytoplasm] + H2O [cytoplasm] + noradrenaline [cytoplasm] => ADP(3-) [cytoplasm] + H+ [cytoplasm] + noradrenaline [extracellular space] + phosphate [cytoplasm]. Noradrenaline secretion via secretory vesicle (ATP driven), encoded by HGNC_10934 or HGNC_10935.
- chloride [extracellular space] + L-isoleucine [extracellular space] + 2 sodium(1+) [extracellular space] => chloride [cytoplasm] + L-isoleucine [cytoplasm] + 2 sodium(1+) [cytoplasm]. Transport of L-Isoleucine into the intestinal cells by ATB0 transporter, encoded by HGNC_11047.
- chloride [extracellular space] + L-isoleucine [extracellular space] + sodium(1+) [extracellular space] => chloride [cytoplasm] + L-isoleucine [cytoplasm] + sodium(1+) [cytoplasm]. iso-leucine transport by B0AT3, encoded by HGNC_26441 and HGNC_29437.
- chloride [extracellular space] + sodium(1+) [extracellular space] => chloride [cytoplasm] + sodium(1+) [cytoplasm]. Na+-Cl- cotransport, encoded by HGNC_10912.
- sodium(1+) [extracellular space] + thymidine [extracellular space] => sodium(1+) [cytoplasm] + thymidine [cytoplasm]. thymidine transport in via sodium symport, encoded by HGNC_11001 or HGNC_16484.
- H+ [extracellular space] + thymidine [extracellular space] <=> H+ [cytoplasm] + thymidine [cytoplasm]. thymidine transport in via proton symport reversible, encoded by HGNC_16484.
- sodium(1+) [extracellular space] + uridine [extracellular space] => sodium(1+) [cytoplasm] + uridine [cytoplasm]. uridine transport in via sodium symport, encoded by HGNC_11001 or HGNC_11002 or HGNC_16484.
- uridine [extracellular space] <=> uridine [cytoplasm]. uridine facilated transport in cytosol, encoded by HGNC_11003 or HGNC_11004.
- H+ [extracellular space] + uridine [extracellular space] <=> H+ [cytoplasm] + uridine [cytoplasm]. uridine transport in via proton symport reversible, encoded by HGNC_16484.
- bilirubin(2-) [extracellular space] + sodium(1+) [extracellular space] => bilirubin(2-) [cytoplasm] + sodium(1+) [cytoplasm]. Resistance-Nodulation-Cell Division (RND) TCDB:2.A.65.1.1, encoded by HGNC_2295.
- 2'-deoxyadenosine [extracellular space] + sodium(1+) [extracellular space] => 2'-deoxyadenosine [cytoplasm] + sodium(1+) [cytoplasm]. Concentrative Nucleoside Transporter (CNT) TCDB:2.A.41.2.3, encoded by HGNC_11001 or HGNC_16484.
- 2'-deoxyadenosine [extracellular space] <=> 2'-deoxyadenosine [cytoplasm]. deoxyadenosine transport via diffusion, encoded by HGNC_11004.
- 2'-deoxycytidine [extracellular space] + sodium(1+) [extracellular space] => 2'-deoxycytidine [cytoplasm] + sodium(1+) [cytoplasm]. Concentrative Nucleoside Transporter (CNT) TCDB:2.A.41.2.3, encoded by HGNC_11001 or HGNC_16484.
- 2'-deoxycytidine [extracellular space] <=> 2'-deoxycytidine [cytoplasm]. deoxycytidine transport via diffusion, encoded by HGNC_11004.
- 2'-deoxyguanosine [extracellular space] + sodium(1+) [extracellular space] => 2'-deoxyguanosine [cytoplasm] + sodium(1+) [cytoplasm]. Concentrative Nucleoside Transporter (CNT) TCDB:2.A.41.2.4, encoded by HGNC_11002 or HGNC_16484.
- 2'-deoxyguanosine [extracellular space] <=> 2'-deoxyguanosine [cytoplasm]. deoyguanosine transport via diffusion, encoded by HGNC_11004.
- 2 sodium(1+) [extracellular space] + taurochenodeoxycholate [extracellular space] => 2 sodium(1+) [cytoplasm] + taurochenodeoxycholate [cytoplasm]. Glycoside-Pentoside-Hexuronide (GPH):Cation Symporter TCDB:2.A.28.1.1, encoded by HGNC_10905.
- taurochenodeoxycholate [extracellular space] <=> taurochenodeoxycholate [cytoplasm]. bile acid intracellular transport, no gene assigned.
- ATP(4-) [cytoplasm] + H2O [cytoplasm] + taurochenodeoxycholate [cytoplasm] => ADP(3-) [cytoplasm] + H+ [cytoplasm] + phosphate [cytoplasm] + taurochenodeoxycholate [extracellular space]. ATP-binding Cassette (ABC) TCDB:3.A.1.201.2, encoded by HGNC_42.
- taurolithocholate [extracellular space] + 2 sodium(1+) [extracellular space] => taurolithocholate [cytoplasm] + 2 sodium(1+) [cytoplasm]. Glycoside-Pentoside-Hexuronide (GPH):Cation Symporter TCDB:2.A.28.1.1, encoded by HGNC_10905.
- glycolithocholate [extracellular space] + 2 sodium(1+) [extracellular space] => glycolithocholate [cytoplasm] + 2 sodium(1+) [cytoplasm]. Glycoside-Pentoside-Hexuronide (GPH):Cation Symporter TCDB:2.A.28.1.1, encoded by HGNC_10905.
- tauroursodeoxycholate [extracellular space] + 2 sodium(1+) [extracellular space] => tauroursodeoxycholate [cytoplasm] + 2 sodium(1+) [cytoplasm]. Glycoside-Pentoside-Hexuronide (GPH):Cation Symporter TCDB:2.A.28.1.1, encoded by HGNC_10905.
- glycoursodeoxycholate [extracellular space] + 2 sodium(1+) [extracellular space] => glycoursodeoxycholate [cytoplasm] + 2 sodium(1+) [cytoplasm]. Glycoside-Pentoside-Hexuronide (GPH):Cation Symporter TCDB:2.A.28.1.1, encoded by HGNC_10905.
- sulfochenodeoxycholate [extracellular space] + 2 sodium(1+) [extracellular space] => sulfochenodeoxycholate [cytoplasm] + 2 sodium(1+) [cytoplasm]. Glycoside-Pentoside-Hexuronide (GPH):Cation Symporter TCDB:2.A.28.1.1, encoded by HGNC_10905.
- chloride [extracellular space] + L-glutamate(1-) [extracellular space] + sodium(1+) [extracellular space] => chloride [cytoplasm] + L-glutamate(1-) [cytoplasm] + sodium(1+) [cytoplasm]. glutamate transport by B0AT3, encoded by HGNC_26441 and HGNC_29437.
- orotate [extracellular space] <=> orotate [cytoplasm]. Postulated transport reaction, no gene assigned.
- (S)-lactate [extracellular space] + all-trans-retinoate [cytoplasm] <=> (S)-lactate [cytoplasm] + all-trans-retinoate [extracellular space]. Major Facilitator(MFS) TCDB:2.A.1.13.1, no gene assigned.
- chloride [extracellular space] + glycine [extracellular space] + sodium(1+) [extracellular space] => chloride [cytoplasm] + glycine [cytoplasm] + sodium(1+) [cytoplasm]. glycine transport by B0AT3, encoded by HGNC_26441 and HGNC_29437.
- chloride [extracellular space] + L-glutamine [extracellular space] + 2 sodium(1+) [extracellular space] => chloride [cytoplasm] + L-glutamine [cytoplasm] + 2 sodium(1+) [cytoplasm]. Transport of L-Glutamine into the intestinal cells by ATB0 transporter, encoded by HGNC_11047.
- chloride [extracellular space] + L-glutamine [extracellular space] + sodium(1+) [extracellular space] => chloride [cytoplasm] + L-glutamine [cytoplasm] + sodium(1+) [cytoplasm]. glutamine transport by B0AT3, encoded by HGNC_26441 and HGNC_29437.
- ATP(4-) [cytoplasm] + estrone 3-sulfate(1-) [extracellular space] + H2O [cytoplasm] => ADP(3-) [cytoplasm] + estrone 3-sulfate(1-) [cytoplasm] + H+ [cytoplasm] + phosphate [cytoplasm]. estrone-sulphate transport by ABCA8, encoded by HGNC_38.
- prostaglandin F2alpha(1-) [extracellular space] <=> prostaglandin F2alpha(1-) [cytoplasm]. prostaglandin uniport, encoded by HGNC_10966 or HGNC_10966 or HGNC_10963.
- leukotriene F4 [extracellular space] <=> leukotriene F4 [cytoplasm]. leukotriene F4 transport, encoded by HGNC_18057.
- arachidonate [extracellular space] + ATP(4-) [cytoplasm] + coenzyme A(4-) [cytoplasm] => AMP(2-) [cytoplasm] + arachidonoyl-CoA(4-) [cytoplasm] + diphosphate(3-) [cytoplasm]. arachidonate (n-C18:1) transport by FATP, encoded by HGNC_10995 or HGNC_10998.
- chloride [extracellular space] + L-cysteine [extracellular space] + 2 sodium(1+) [extracellular space] => chloride [cytoplasm] + L-cysteine [cytoplasm] + 2 sodium(1+) [cytoplasm]. transport of L-Cysteine into the intestinal cells by ATB0 transporter, encoded by HGNC_11047.
- chloride [extracellular space] + L-cysteine [extracellular space] + sodium(1+) [extracellular space] => chloride [cytoplasm] + L-cysteine [cytoplasm] + sodium(1+) [cytoplasm]. cysteine transport by B0AT3, encoded by HGNC_26441 and HGNC_29437.
- L-asparagine [extracellular space] + chloride [extracellular space] + 2 sodium(1+) [extracellular space] => L-asparagine [cytoplasm] + chloride [cytoplasm] + 2 sodium(1+) [cytoplasm]. transport of L-Asparagine into the intestinal cells by ATB0 transporter, encoded by HGNC_11047.
- L-asparagine [extracellular space] + chloride [extracellular space] + sodium(1+) [extracellular space] => L-asparagine [cytoplasm] + chloride [cytoplasm] + sodium(1+) [cytoplasm]. asparagine transport by B0AT3, encoded by HGNC_26441 and HGNC_29437.
- L-alanine [extracellular space] + chloride [extracellular space] + 2 sodium(1+) [extracellular space] => L-alanine [cytoplasm] + chloride [cytoplasm] + 2 sodium(1+) [cytoplasm]. transport of L-Alanine into the intestinal cells by ATB0 transporter, encoded by HGNC_11047.
- trans-4-hydroxy-L-proline [cytoplasm] + L-alanine [extracellular space] + sodium(1+) [extracellular space] => trans-4-hydroxy-L-proline [extracellular space] + L-alanine [cytoplasm] + sodium(1+) [cytoplasm]. exit of hydroxy-prloine across the basolateral surface of enterocytes, encoded by HGNC_10942.
- trans-4-hydroxy-L-proline [extracellular space] + chloride [extracellular space] + 2 sodium(1+) [extracellular space] => trans-4-hydroxy-L-proline [cytoplasm] + chloride [cytoplasm] + 2 sodium(1+) [cytoplasm]. transport of L-OH-Proline by the apical IMINO amino acid transporters in kidney and intestine, encoded by HGNC_29437 and HGNC_30927.
- L-alanine [extracellular space] + chloride [extracellular space] + sodium(1+) [extracellular space] => L-alanine [cytoplasm] + chloride [cytoplasm] + sodium(1+) [cytoplasm]. alanine transport by B0AT3, encoded by HGNC_26441 and HGNC_29437.
- 2 chloride [extracellular space] + H2O [cytoplasm] => 2 chloride [cytoplasm] + H2O [extracellular space]. chloride transport via hydroxide countertransport (2:1), encoded by HGNC_14472.
- beta-alanine [extracellular space] + chloride [extracellular space] + 2 sodium(1+) [extracellular space] => beta-alanine [cytoplasm] + chloride [cytoplasm] + 2 sodium(1+) [cytoplasm]. transport of beta alanine into the intestinal cells by beta transport system, encoded by HGNC_11052.
- beta-alanine [cytoplasm] + ATP(4-) [cytoplasm] + H2O [cytoplasm] => ADP(3-) [cytoplasm] + beta-alanine [extracellular space] + H+ [cytoplasm] + phosphate [cytoplasm]. B-alanine secretion via secretory vesicle (ATP driven), encoded by HGNC_11018.
- beta-alanine [cytoplasm] <=> beta-alanine [extracellular space]. Amino acid transporter ATB0+ Facilitated diffusion, no gene assigned.
- chloride [extracellular space] + 2 sodium(1+) [extracellular space] + taurine [extracellular space] => chloride [cytoplasm] + 2 sodium(1+) [cytoplasm] + taurine [cytoplasm]. transport of taurine into the intestinal cells by beta transport system, encoded by HGNC_11052.
- bis(beta-glucosyluronate)bilirubin [extracellular space] <=> bis(beta-glucosyluronate)bilirubin [cytoplasm]. Organic anion transporter 5 Utilized transport, encoded by HGNC_18057.
- biotinate [extracellular space] + H+ [cytoplasm] => biotinate [cytoplasm] + H+ [extracellular space]. Biotin uptake (antiport), encoded by HGNC_16266.
- ATP(4-) [cytoplasm] + 3',5'-cyclic AMP(1-) [cytoplasm] + H2O [cytoplasm] => ADP(3-) [cytoplasm] + 3',5'-cyclic AMP(1-) [extracellular space] + H+ [cytoplasm] + phosphate [cytoplasm]. cAMP transport (ATP-dependent), encoded by HGNC_14639 or HGNC_55 or HGNC_56.
- L-cysteinylglycine [extracellular space] + 2 H+ [extracellular space] => L-cysteinylglycine [cytoplasm] + 2 H+ [cytoplasm]. Cys-Gly transport in via proton symport, encoded by HGNC_10921.